One subsystem of Path2Models BMID000000142603, a genome-scale metabolic model of Cyanobium gracile (strain ATCC 27147 / PCC 6307): 11 reactions and 13 genes.
The model assigns no subsystems; reactions are grouped by the KEGG pathway of their KEGG reaction, so a group may be only a fragment of its pathway. Arrows are two-way because the pipeline did not curate directions.

1. L-Glutamate:ammonia ligase (ADP-forming), EC 6.3.1.2
   H(+) + L-glutamine zwitterion + ADP + phosphate <=> NH4(+) + ATP + L-glutamate  (intracellular)
   Genes: Cyagr_0475 or Cyagr_0996 or Cyagr_1005 or Cyagr_1013 or Cyagr_1554

2. L-glutamate:NAD+ oxidoreductase (transaminating), EC 1.4.1.14
   H(+) + NADH(2-) + 2-oxoglutarate + L-glutamine zwitterion <=> NAD(+) + 2 L-glutamate  (intracellular)
   Genes: Cyagr_0685 or Cyagr_1197 or Cyagr_1213

3. L-Glutamate:NADP+ oxidoreductase (transaminating), EC 1.4.1.13
   H(+) + 2-oxoglutarate + L-glutamine zwitterion + NADPH <=> NADP(+) + 2 L-glutamate  (intracellular)
   Genes: Cyagr_0685 or Cyagr_1197 or Cyagr_1213

4. L-glutamate:NAD+ oxidoreductase (deaminating), EC 1.4.1.2, 1.4.1.3, 1.4.1.4
   H2O + NAD(+) + L-glutamate <=> H(+) + NADH(2-) + NH4(+) + 2-oxoglutarate  (intracellular)
   Genes: Cyagr_0685

5. L-Glutamate:NADP+ oxidoreductase (deaminating), EC 1.4.1.13, 1.4.1.2, 1.4.1.3, 1.4.1.4
   H2O + NADP(+) + L-glutamate <=> H(+) + NH4(+) + 2-oxoglutarate + NADPH  (intracellular)
   Genes: Cyagr_0685

6. Formamide amidohydrolase, EC 3.5.1.49
   formamide + H2O <=> NH4(+) + formate  (intracellular)
   Genes: Cyagr_2535

7. nitrite:NAD+ oxidoreductase, EC 1.17.3.2, 1.7.1.1, 1.7.1.2
   H(+) + NADH(2-) + nitrate <=> nitrite + H2O + NAD(+)  (intracellular)
   Genes: Cyagr_2444

8. nitrite:ferredoxin oxidoreductase, EC 1.7.7.2
   nitrite + 2 oxidized ferredoxin + H2O <=> 2 reduced ferredoxin + nitrate  (intracellular)
   Genes: Cyagr_2444

9. nitrite:NADP+ oxidoreductase, EC 1.7.1.1, 1.7.1.2, 1.7.1.3
   H(+) + nitrate + NADPH <=> nitrite + H2O + NADP(+)  (intracellular)
   Genes: Cyagr_2444

10. nitrite:acceptor oxidoreductase, EC 1.7.99.4
   nitrite + H2O + an oxidized electron acceptor <=> nitrate + AH2  (intracellular)
   Genes: Cyagr_2444

11. carbonate hydro-lyase (carbon-dioxide-forming), EC 1.6.5.4, 4.2.1.1
   H(+) + bicarbonate <=> CO(2) + H2O  (intracellular)
   Genes: Cyagr_1029 or Cyagr_2114 or Cyagr_2518

Subsystem: Nitrogen metabolism